Biosynthesis of cofactors - Pseudomonas sp. W03 (part 1 of 2)
KEGG pathway pswo01240
Organism: Pseudomonas sp. W03 (Prokaryotes > Bacteria > other Gammaproteobacteria > Pseudomonas)
The steps and any description are KEGG's general ones. This genome's genes are matched to them by orthology.
Class: Pathway map

Heme biosynthesis, plants and bacteria, glutamate => heme (module M00121, complete in this genome)
Step 1: L-Glutamate => L-Glutamyl-tRNA(Glu). tRNA(Glu) + L-Glutamate + ATP <=> L-Glutamyl-tRNA(Glu) + Diphosphate + AMP (R05578, EC 6.1.1.17). Catalysed by glutamyl-tRNA synthetase: gltX (SD196_19375).
Step 2: L-Glutamyl-tRNA(Glu) => (S)-4-Amino-5-oxopentanoate. L-Glutamyl-tRNA(Glu) + NADPH + H+ <=> (S)-4-Amino-5-oxopentanoate + tRNA(Glu) + NADP+ (R04109, EC 1.2.1.70). Catalysed by glutamyl-tRNA reductase: hemA (SD196_22740).
Step 3: (S)-4-Amino-5-oxopentanoate => 5-Aminolevulinate. 5-Aminolevulinate <=> (S)-4-Amino-5-oxopentanoate (R02272, EC 5.4.3.8). Catalysed by glutamate-1-semialdehyde 2,1-aminomutase: hemL (SD196_03665), SD196_27105.
Step 4: 5-Aminolevulinate => Porphobilinogen. 2 5-Aminolevulinate <=> Porphobilinogen + 2 H2O (R00036, EC 4.2.1.24). Catalysed by porphobilinogen synthase: hemB (SD196_01415).
Step 5: Porphobilinogen => Hydroxymethylbilane. 4 Porphobilinogen + H2O <=> Hydroxymethylbilane + 4 Ammonia (R00084, EC 2.5.1.61). Catalysed by hydroxymethylbilane synthase: hemC (SD196_01325).
Step 6: Hydroxymethylbilane => Uroporphyrinogen III. Hydroxymethylbilane <=> Uroporphyrinogen III + H2O (R03165, EC 4.2.1.75). Catalysed by uroporphyrinogen-III synthase: SD196_01330.
Step 7: Uroporphyrinogen III => Coproporphyrinogen III. Uroporphyrinogen III <=> Coproporphyrinogen III + 4 CO2 (R03197, EC 4.1.1.37). Catalysed by uroporphyrinogen decarboxylase: hemE (SD196_24840).
Step 8: Coproporphyrinogen III => Protoporphyrinogen IX. Coproporphyrinogen III + Oxygen <=> Protoporphyrinogen IX + 2 CO2 + 2 H2O (R03220, EC 1.3.3.3). Catalysed by coproporphyrinogen III oxidase: hemF (SD196_00170). Alternatively: Coproporphyrinogen III + 2 S-Adenosyl-L-methionine <=> Protoporphyrinogen IX + 2 CO2 + 2 L-Methionine + 2 5'-Deoxyadenosine (R06895, EC 1.3.98.3). Catalysed by oxygen-independent coproporphyrinogen III oxidase: hemN (SD196_06685), hemN (SD196_17705).
Step 9: Protoporphyrinogen IX => Protoporphyrin. Protoporphyrinogen IX + 3 Acceptor <=> Protoporphyrin + 3 Reduced acceptor (R12605, EC 1.3.99.-). Catalysed by protoporphyrinogen IX oxidase: hemJ (SD196_02865).
Step 10: Protoporphyrin => Heme. Protoporphyrin + Fe2+ <=> Heme + 2 H+ (R00310, EC 4.98.1.1). Catalysed by protoporphyrin/coproporphyrin ferrochelatase: hemH (SD196_22685).

Cobalamin biosynthesis, cobyrinate a,c-diamide => cobalamin (module M00122, complete in this genome)
Step 1: Cob(II)yrinate a,c diamide => Adenosyl cobyrinate a,c diamide. 2 ATP + 2 Cob(II)yrinate a,c diamide + [Reduced NADPH---hemoprotein reductase] <=> 2 Triphosphate + 2 Adenosyl cobyrinate a,c diamide + [Oxidized NADPH---hemoprotein reductase] (R12184, EC 2.5.1.17). Catalysed by cob(I)alamin adenosyltransferase: SD196_05495; cob(I)alamin adenosyltransferase: cobO (SD196_07585).
Step 2: Adenosyl cobyrinate a,c diamide => Adenosyl cobyrinate hexaamide. Adenosyl cobyrinate a,c diamide + 4 L-Glutamine + 4 ATP + 4 H2O <=> Adenosyl cobyrinate hexaamide + 4 L-Glutamate + 4 Orthophosphate + 4 ADP (R05225, EC 6.3.5.10). Catalysed by adenosylcobyric acid synthase: SD196_07610.
Step 3: Adenosyl cobyrinate hexaamide => Adenosyl cobinamide. ATP + Adenosyl cobyrinate hexaamide + (R)-1-Aminopropan-2-ol <=> ADP + Orthophosphate + Adenosyl cobinamide (R07302, EC 6.3.1.10). Catalysed by cobalamin biosynthesis protein CobC: cobD (SD196_07605); adenosylcobinamide-phosphate synthase: cbiB (SD196_07600).
Step 4: Adenosyl cobinamide => Adenosyl cobinamide phosphate. Adenosyl cobinamide + ATP <=> Adenosyl cobinamide phosphate + ADP (R05221, EC 2.7.1.156). Catalysed by adenosylcobinamide kinase / adenosylcobinamide-phosphate guanylyltransferase: cobU (SD196_07615). Alternatively: Adenosyl cobinamide + GTP <=> Adenosyl cobinamide phosphate + GDP (R06558, EC 2.7.1.156). Catalysed by adenosylcobinamide kinase / adenosylcobinamide-phosphate guanylyltransferase: cobU.
  Alternative to steps 3-4: Adenosyl cobyrinate hexaamide => Adenosyl cobinamide phosphate. Adenosyl cobyrinate hexaamide + D-1-Aminopropan-2-ol O-phosphate + ATP <=> Adenosyl cobinamide phosphate + ADP + Orthophosphate (R06529, EC 6.3.1.10). Catalysed by cobalamin biosynthesis protein CobC: cobD; adenosylcobinamide-phosphate synthase: cbiB.
Step 5: Adenosyl cobinamide phosphate => Adenosine-GDP-cobinamide. Adenosyl cobinamide phosphate + GTP <=> Adenosine-GDP-cobinamide + Diphosphate (R05222, EC 2.7.7.62). Catalysed by adenosylcobinamide kinase / adenosylcobinamide-phosphate guanylyltransferase: cobU.
Step 6: New starting compound: Dimethylbenzimidazole => N1-(5-Phospho-alpha-D-ribosyl)-5,6-dimethylbenzimidazole. Nicotinate D-ribonucleotide + Dimethylbenzimidazole <=> Nicotinate + N1-(5-Phospho-alpha-D-ribosyl)-5,6-dimethylbenzimidazole + H+ (R04148, EC 2.4.2.21). Catalysed by nicotinate-nucleotide--dimethylbenzimidazole phosphoribosyltransferase: cobT (SD196_07620).
Step 7: N1-(5-Phospho-alpha-D-ribosyl)-5,6-dimethylbenzimidazole => alpha-Ribazole. N1-(5-Phospho-alpha-D-ribosyl)-5,6-dimethylbenzimidazole + H2O <=> alpha-Ribazole + Orthophosphate (R04594, EC 3.1.3.73). Catalysed by alpha-ribazole phosphatase: cobC (SD196_07625).
Step 8: Adenosine-GDP-cobinamide + alpha-Ribazole => Cobamide coenzyme. Cobamide coenzyme + GMP <=> Adenosine-GDP-cobinamide + alpha-Ribazole (R05223, EC 2.7.8.26). Catalysed by adenosylcobinamide-GDP ribazoletransferase: SD196_07630.

Pimeloyl-ACP biosynthesis, BioC-BioH pathway, malonyl-ACP => pimeloyl-ACP (module M00572, complete in this genome)
Step 1: Malonyl-[acyl-carrier protein] => Malonyl-[acp] methyl ester. S-Adenosyl-L-methionine + Malonyl-[acyl-carrier protein] <=> S-Adenosyl-L-homocysteine + Malonyl-[acp] methyl ester (R09543, EC 2.1.1.197). Catalysed by malonyl-CoA O-methyltransferase: bioC (SD196_02430).
Step 2: Malonyl-[acp] methyl ester => 3-Ketoglutaryl-[acp] methyl ester. Malonyl-[acp] methyl ester + Malonyl-[acyl-carrier protein] <=> 3-Ketoglutaryl-[acp] methyl ester + CO2 + Acyl-carrier protein (R10115, EC 2.3.1.179, 2.3.1.41). Catalysed by 3-oxoacyl-[acyl-carrier-protein] synthase I: fabB (SD196_09980); 3-oxoacyl-[acyl-carrier-protein] synthase II: fabF (SD196_18570), fabF (SD196_27305).
Step 3: 3-Ketoglutaryl-[acp] methyl ester => 3-Hydroxyglutaryl-[acp] methyl ester. 3-Ketoglutaryl-[acp] methyl ester + NADPH + H+ <=> 3-Hydroxyglutaryl-[acp] methyl ester + NADP+ (R10116, EC 1.1.1.100). Catalysed by 3-oxoacyl-[acyl-carrier protein] reductase: SD196_05540, SD196_10200, SD196_11555, SD196_13370, SD196_13910, SD196_13975, SD196_15120, fabG (SD196_18580), SD196_23740.
Step 4: 3-Hydroxyglutaryl-[acp] methyl ester => Enoylglutaryl-[acp] methyl ester. 3-Hydroxyglutaryl-[acp] methyl ester <=> Enoylglutaryl-[acp] methyl ester + H2O (R10117, EC 4.2.1.59). Catalysed by 3-hydroxyacyl-[acyl-carrier-protein] dehydratase: fabZ (SD196_20520).
Step 5: Enoylglutaryl-[acp] methyl ester => Glutaryl-[acp] methyl ester. Enoylglutaryl-[acp] methyl ester + NADPH + H+ <=> Glutaryl-[acp] methyl ester + NADP+ (R10118, EC 1.3.1.10). Catalysed by enoyl-[acyl-carrier protein] reductase I: fabI (SD196_10935).
Step 6: Glutaryl-[acp] methyl ester => 3-Ketopimeloyl-[acp] methyl ester. Glutaryl-[acp] methyl ester + Malonyl-[acyl-carrier protein] <=> 3-Ketopimeloyl-[acp] methyl ester + CO2 + Acyl-carrier protein (R10119, EC 2.3.1.179, 2.3.1.41). Catalysed by 3-oxoacyl-[acyl-carrier-protein] synthase I: fabB; 3-oxoacyl-[acyl-carrier-protein] synthase II: fabF.
Step 7: 3-Ketopimeloyl-[acp] methyl ester => 3-Hydroxypimeloyl-[acp] methyl ester. 3-Ketopimeloyl-[acp] methyl ester + NADPH + H+ <=> 3-Hydroxypimeloyl-[acp] methyl ester + NADP+ (R10120, EC 1.1.1.100). Catalysed by 3-oxoacyl-[acyl-carrier protein] reductase: SD196_05540, SD196_10200, SD196_11555, SD196_13370, SD196_13910, SD196_13975, SD196_15120, fabG, SD196_23740.
Step 8: 3-Hydroxypimeloyl-[acp] methyl ester => Enoylpimeloyl-[acp] methyl ester. 3-Hydroxypimeloyl-[acp] methyl ester <=> Enoylpimeloyl-[acp] methyl ester + H2O (R10121, EC 4.2.1.59). Catalysed by 3-hydroxyacyl-[acyl-carrier-protein] dehydratase: fabZ.
Step 9: Enoylpimeloyl-[acp] methyl ester => Pimeloyl-[acyl-carrier protein] methyl ester. Enoylpimeloyl-[acp] methyl ester + NADPH + H+ <=> Pimeloyl-[acyl-carrier protein] methyl ester + NADP+ (R10122, EC 1.3.1.10). Catalysed by enoyl-[acyl-carrier protein] reductase I: fabI.
Step 10: Pimeloyl-[acyl-carrier protein] methyl ester => Pimeloyl-[acyl-carrier protein]. Pimeloyl-[acyl-carrier protein] methyl ester + H2O <=> Pimeloyl-[acyl-carrier protein] + Methanol (R09725, EC 3.1.1.85). Catalysed by pimeloyl-[acyl-carrier protein] methyl ester esterase: SD196_02425.

Riboflavin biosynthesis, plants and bacteria, GTP => riboflavin/FMN/FAD (module M00125, complete in this genome)
Step 1: GTP => 2,5-Diamino-6-(5-phospho-D-ribosylamino)pyrimidin-4(3H)-one. GTP + 4 H2O <=> Formate + 2,5-Diamino-6-(5-phospho-D-ribosylamino)pyrimidin-4(3H)-one + 2 Orthophosphate (R00425, EC 3.5.4.25). Catalysed by GTP cyclohydrolase II: ribA (SD196_03440); 3,4-dihydroxy 2-butanone 4-phosphate synthase / GTP cyclohydrolase II: ribBA (SD196_03405), SD196_11825.
Step 2: 2,5-Diamino-6-(5-phospho-D-ribosylamino)pyrimidin-4(3H)-one => 5-Amino-6-(5'-phosphoribosylamino)uracil. 2,5-Diamino-6-(5-phospho-D-ribosylamino)pyrimidin-4(3H)-one + H2O <=> 5-Amino-6-(5'-phosphoribosylamino)uracil + Ammonia (R03459, EC 3.5.4.26). Catalysed by diaminohydroxyphosphoribosylaminopyrimidine deaminase / 5-amino-6-(5-phosphoribosylamino)uracil reductase: ribD (SD196_03395).
Step 3: 5-Amino-6-(5'-phosphoribosylamino)uracil => 5-Amino-6-(5'-phospho-D-ribitylamino)uracil. 5-Amino-6-(5'-phospho-D-ribitylamino)uracil + NADP+ <=> 5-Amino-6-(5'-phosphoribosylamino)uracil + NADPH + H+ (R03458, EC 1.1.1.193). Catalysed by diaminohydroxyphosphoribosylaminopyrimidine deaminase / 5-amino-6-(5-phosphoribosylamino)uracil reductase: ribD.
Step 4: 5-Amino-6-(5'-phospho-D-ribitylamino)uracil => 5-Amino-6-(1-D-ribitylamino)uracil. 5-Amino-6-(5'-phospho-D-ribitylamino)uracil + H2O <=> 5-Amino-6-(1-D-ribitylamino)uracil + Orthophosphate (R07280, EC 3.1.3.104). Catalysed by FMN hydrolase / 5-amino-6-(5-phospho-D-ribitylamino)uracil phosphatase: SD196_26195.
Step 5: New starting compound: D-Ribulose 5-phosphate => L-3,4-Dihydroxybutan-2-one 4-phosphate. D-Ribulose 5-phosphate <=> L-3,4-Dihydroxybutan-2-one 4-phosphate + Formate (R07281, EC 4.1.99.12). Catalysed by 3,4-dihydroxy 2-butanone 4-phosphate synthase / GTP cyclohydrolase II: ribBA, SD196_11825.
Step 6: 5-Amino-6-(1-D-ribitylamino)uracil + L-3,4-Dihydroxybutan-2-one 4-phosphate => 6,7-Dimethyl-8-(D-ribityl)lumazine. 5-Amino-6-(1-D-ribitylamino)uracil + L-3,4-Dihydroxybutan-2-one 4-phosphate <=> 6,7-Dimethyl-8-(D-ribityl)lumazine + 2 H2O + Orthophosphate (R04457, EC 2.5.1.78). Catalysed by 6,7-dimethyl-8-ribityllumazine synthase: ribE (SD196_03410).
Step 7: 6,7-Dimethyl-8-(D-ribityl)lumazine => Riboflavin. 2 6,7-Dimethyl-8-(D-ribityl)lumazine <=> Riboflavin + 5-Amino-6-(1-D-ribitylamino)uracil (R00066, EC 2.5.1.9). Catalysed by riboflavin synthase: SD196_03400.
Step 8: Riboflavin => FMN. ATP + Riboflavin <=> ADP + FMN (R00549, EC 2.7.1.26). Catalysed by riboflavin kinase / FMN adenylyltransferase: ribF (SD196_04475).
Step 9: FMN => FAD. ATP + FMN <=> Diphosphate + FAD (R00161, EC 2.7.7.2). Catalysed by riboflavin kinase / FMN adenylyltransferase: ribF.

Ubiquinone biosynthesis, prokaryotes, chorismate (+ polyprenyl-PP) => ubiquinol (module M00117, complete in this genome)
Step 1: Chorismate <=> 4-Hydroxybenzoate. 4-Hydroxybenzoate + Pyruvate <=> Chorismate (R01302, EC 4.1.3.40). Catalysed by chorismate lyase: SD196_26590.
Step 2: 4-Hydroxybenzoate + all-trans-Polyprenyl diphosphate => 4-Hydroxy-3-polyprenylbenzoate. all-trans-Polyprenyl diphosphate + 4-Hydroxybenzoate <=> 4-Hydroxy-3-polyprenylbenzoate + Diphosphate (R05000, EC 2.5.1.39). Catalysed by 4-hydroxybenzoate polyprenyltransferase: ubiA (SD196_26595).
Step 3: 4-Hydroxy-3-polyprenylbenzoate => 2-Polyprenylphenol. 2-Polyprenylphenol + CO2 <=> 4-Hydroxy-3-polyprenylbenzoate (R04985, EC 4.1.1.98). Catalysed by 4-hydroxy-3-polyprenylbenzoate decarboxylase: ubiD (SD196_01440); flavin prenyltransferase: ubiX (SD196_04050), SD196_12505.
Step 4: 2-Polyprenylphenol => 2-Polyprenyl-6-hydroxyphenol. 2-Polyprenylphenol + NADPH + H+ + Oxygen <=> 2-Polyprenyl-6-hydroxyphenol + NADP+ + H2O (R08768, EC 1.14.13.240). Catalysed by 2-polyprenylphenol 6-hydroxylase: SD196_01565.
Step 5: 2-Polyprenyl-6-hydroxyphenol => 2-Polyprenyl-6-methoxyphenol. 2-Polyprenyl-6-hydroxyphenol + S-Adenosyl-L-methionine <=> 2-Polyprenyl-6-methoxyphenol + S-Adenosyl-L-homocysteine (R08769, EC 2.1.1.222). Catalysed by 2-polyprenyl-6-hydroxyphenyl methylase / 3-demethylubiquinone-9 3-methyltransferase: ubiG (SD196_08425).
Step 6: 2-Polyprenyl-6-methoxyphenol => 2-Methoxy-6-all-trans-polyprenyl-1,4-benzoquinol. 2-Polyprenyl-6-methoxyphenol + Oxygen <=> 2-Methoxy-6-all-trans-polyprenyl-1,4-benzoquinol + H2O (R12658, EC 1.14.13.-). Catalysed by 2-octaprenyl-6-methoxyphenol hydroxylase: ubiH (SD196_01560).
Step 7: 2-Methoxy-6-all-trans-polyprenyl-1,4-benzoquinol => 5-Methoxy-2-methyl-3-(all-trans-polyprenyl)benzene-1,4-diol. S-Adenosyl-L-methionine + 2-Methoxy-6-all-trans-polyprenyl-1,4-benzoquinol <=> S-Adenosyl-L-homocysteine + 5-Methoxy-2-methyl-3-(all-trans-polyprenyl)benzene-1,4-diol (R09737, EC 2.1.1.201). Catalysed by demethylmenaquinone methyltransferase / 2-methoxy-6-polyprenyl-1,4-benzoquinol methylase: ubiE (SD196_02110).
Step 8: 5-Methoxy-2-methyl-3-(all-trans-polyprenyl)benzene-1,4-diol => 3-Demethylubiquinol. 5-Methoxy-2-methyl-3-(all-trans-polyprenyl)benzene-1,4-diol + Reduced acceptor + Oxygen <=> 3-Demethylubiquinol + Acceptor + H2O (R12067, EC 1.14.99.60). Catalysed by 3-demethoxyubiquinol 3-hydroxylase: coq7 (SD196_02835).
Step 9: 3-Demethylubiquinol => Ubiquinol. S-Adenosyl-L-methionine + 3-Demethylubiquinol <=> S-Adenosyl-L-homocysteine + Ubiquinol (R12657, EC 2.1.1.64). Catalysed by 2-polyprenyl-6-hydroxyphenyl methylase / 3-demethylubiquinone-9 3-methyltransferase: ubiG.

Siroheme biosynthesis, glutamyl-tRNA => siroheme (module M00846, complete in this genome)
Step 1: L-Glutamyl-tRNA(Glu) => (S)-4-Amino-5-oxopentanoate. Reaction R04109 (hemA), as in step 2 of module M00121.
Step 2: (S)-4-Amino-5-oxopentanoate => 5-Aminolevulinate. Reaction R02272 (hemL, SD196_27105), as in step 3 of module M00121.
Step 3: 5-Aminolevulinate => Porphobilinogen. Reaction R00036 (hemB), as in step 4 of module M00121.
Step 4: Porphobilinogen => Hydroxymethylbilane. Reaction R00084 (hemC), as in step 5 of module M00121.
Step 5: Hydroxymethylbilane => Uroporphyrinogen III. Reaction R03165 (SD196_01330), as in step 6 of module M00121.
Step 6: Uroporphyrinogen III => Precorrin 2. 2 S-Adenosyl-L-methionine + Uroporphyrinogen III <=> 2 S-Adenosyl-L-homocysteine + Precorrin 2 (R03194, EC 2.1.1.107). Catalysed by uroporphyrin-III C-methyltransferase / precorrin-2 dehydrogenase / sirohydrochlorin ferrochelatase: cysG (SD196_16270); uroporphyrin-III C-methyltransferase: cobA (SD196_10785); uroporphyrin-III C-methyltransferase: SD196_01335.
Step 7: Precorrin 2 => Sirohydrochlorin. Precorrin 2 + NAD+ <=> Sirohydrochlorin + NADH + H+ (R03947, EC 1.3.1.76). Catalysed by uroporphyrin-III C-methyltransferase / precorrin-2 dehydrogenase / sirohydrochlorin ferrochelatase: cysG.
Step 8: Sirohydrochlorin => Siroheme. Siroheme + 2 H+ <=> Fe2+ + Sirohydrochlorin (R02864, EC 4.99.1.4). Catalysed by uroporphyrin-III C-methyltransferase / precorrin-2 dehydrogenase / sirohydrochlorin ferrochelatase: cysG.

Ubiquinone biosynthesis, O2-independent, prokaryotes, chorismate (+ polyprenyl-PP) => ubiquinol (module M00989, complete in this genome)
Step 1: Chorismate <=> 4-Hydroxybenzoate. Reaction R01302 (SD196_26590), as in step 1 of module M00117.
Step 2: 4-Hydroxybenzoate + all-trans-Polyprenyl diphosphate => 4-Hydroxy-3-polyprenylbenzoate. Reaction R05000 (ubiA), as in step 2 of module M00117.
Step 3: 4-Hydroxy-3-polyprenylbenzoate => 2-Polyprenylphenol. Reaction R04985 (ubiD, ubiX, SD196_12505), as in step 3 of module M00117.
Step 4: 2-Polyprenylphenol => 2-Polyprenyl-6-hydroxyphenol. 2-Polyprenylphenol + Prephenate + Acceptor <=> 2-Polyprenyl-6-hydroxyphenol + Phenylpyruvate + CO2 + Reduced acceptor (R13439, EC 1.97.1.15). Catalysed by 2-(all-trans-polyprenyl)phenol 6-hydroxylase (prephenate) UbiU: SD196_21670; 2-(all-trans-polyprenyl)phenol 6-hydroxylase (prephenate) UbiV: SD196_21665.
Step 5: 2-Polyprenyl-6-hydroxyphenol => 2-Polyprenyl-6-methoxyphenol. Reaction R08769 (ubiG), as in step 5 of module M00117.
Step 6: 2-Polyprenyl-6-methoxyphenol => 2-Methoxy-6-all-trans-polyprenyl-1,4-benzoquinol. 2-Polyprenyl-6-methoxyphenol + Prephenate + Acceptor <=> 2-Methoxy-6-all-trans-polyprenyl-1,4-benzoquinol + Phenylpyruvate + CO2 + Reduced acceptor (R13440, EC 1.97.1.15). Catalysed by 2-(all-trans-polyprenyl)phenol 6-hydroxylase (prephenate) UbiU: SD196_21670; 2-(all-trans-polyprenyl)phenol 6-hydroxylase (prephenate) UbiV: SD196_21665.
Step 7: 2-Methoxy-6-all-trans-polyprenyl-1,4-benzoquinol => 5-Methoxy-2-methyl-3-(all-trans-polyprenyl)benzene-1,4-diol. Reaction R09737 (ubiE), as in step 7 of module M00117.
Step 8: 5-Methoxy-2-methyl-3-(all-trans-polyprenyl)benzene-1,4-diol => 3-Demethylubiquinol. 5-Methoxy-2-methyl-3-(all-trans-polyprenyl)benzene-1,4-diol + Prephenate + Acceptor <=> 3-Demethylubiquinol + Phenylpyruvate + CO2 + Reduced acceptor (R13441, EC 1.97.1.15). Catalysed by 2-(all-trans-polyprenyl)phenol 6-hydroxylase (prephenate) UbiU: SD196_21670; 2-(all-trans-polyprenyl)phenol 6-hydroxylase (prephenate) UbiV: SD196_21665.
Step 9: 3-Demethylubiquinol => Ubiquinol. Reaction R12657 (ubiG), as in step 9 of module M00117.

Pyridoxal phosphate biosynthesis, erythrose-4P => pyridoxal-P (module M00124, complete in this genome)
Step 1: D-Erythrose 4-phosphate <=> 4-Phospho-D-erythronate. D-Erythrose 4-phosphate + NAD+ + H2O <=> 4-Phospho-D-erythronate + NADH + H+ (R01825, EC 1.2.1.72). Catalysed by D-erythrose 4-phosphate dehydrogenase: epd (SD196_24935).
Step 2: 4-Phospho-D-erythronate <=> 2-Oxo-3-hydroxy-4-phosphobutanoate. 4-Phospho-D-erythronate + NAD+ <=> 2-Oxo-3-hydroxy-4-phosphobutanoate + NADH + H+ (R04210, EC 1.1.1.290). Catalysed by erythronate-4-phosphate dehydrogenase: pdxB (SD196_16205).
Step 3: 2-Oxo-3-hydroxy-4-phosphobutanoate <=> O-Phospho-4-hydroxy-L-threonine. O-Phospho-4-hydroxy-L-threonine + 2-Oxoglutarate <=> 2-Oxo-3-hydroxy-4-phosphobutanoate + L-Glutamate (R05085, EC 2.6.1.52). Catalysed by phosphoserine aminotransferase: serC (SD196_08445).
Step 4: O-Phospho-4-hydroxy-L-threonine => 2-Amino-3-oxo-4-phosphonooxybutyrate. O-Phospho-4-hydroxy-L-threonine + NAD+ <=> 2-Amino-3-oxo-4-phosphonooxybutyrate + NADH + H+ (R05681, EC 1.1.1.262). Catalysed by 4-hydroxythreonine-4-phosphate dehydrogenase: pdxA (SD196_02610).
Step 5: 2-Amino-3-oxo-4-phosphonooxybutyrate => 3-Amino-2-oxopropyl phosphate. 2-Amino-3-oxo-4-phosphonooxybutyrate <=> 3-Amino-2-oxopropyl phosphate + CO2 (R07406, EC 1.1.1.262). Catalysed by 4-hydroxythreonine-4-phosphate dehydrogenase: pdxA.
Step 6: 3-Amino-2-oxopropyl phosphate => Pyridoxine phosphate. 3-Amino-2-oxopropyl phosphate + 1-Deoxy-D-xylulose 5-phosphate <=> Pyridoxine phosphate + Orthophosphate + 2 H2O (R05838, EC 2.6.99.2). Catalysed by pyridoxine 5-phosphate synthase: pdxJ (SD196_06485).
Step 7: Pyridoxine phosphate => Pyridoxal phosphate. Pyridoxine phosphate + Oxygen <=> Hydrogen peroxide + Pyridoxal phosphate (R00278, EC 1.4.3.5). Catalysed by pyridoxamine 5'-phosphate oxidase: pdxH (SD196_07060).

Pyrimidine ribonucleotide biosynthesis, UMP => UDP/UTP,CDP/CTP (module M00052, complete in this genome)
Step 1: UMP <=> UDP. ATP + UMP <=> ADP + UDP (R00158, EC 2.7.4.22). Catalysed by uridylate kinase: pyrH (SD196_20565).
Step 2: UDP <=> UTP. ATP + UDP <=> ADP + UTP (R00156, EC 2.7.4.6). Catalysed by nucleoside-diphosphate kinase: ndk (SD196_21270).
Step 3: UTP => CTP. ATP + UTP + Ammonia <=> ADP + Orthophosphate + CTP (R00571, EC 6.3.4.2). Catalysed by CTP synthase: SD196_20480. Alternatively: ATP + UTP + L-Glutamine + H2O <=> ADP + Orthophosphate + CTP + L-Glutamate (R00573, EC 6.3.4.2). Catalysed by CTP synthase: SD196_20480.
Step 4: CTP <=> CDP. ATP + CDP <=> ADP + CTP (R00570, EC 2.7.4.6). Catalysed by nucleoside-diphosphate kinase: ndk.

NAD biosynthesis, aspartate => quinolinate => NAD (module M00115, complete in this genome)
Step 1: L-Aspartate => Iminoaspartate. L-Aspartate + Oxygen <=> Iminoaspartate + Hydrogen peroxide (R00481, EC 1.4.3.16). Catalysed by L-aspartate oxidase: nadB (SD196_06425).
Step 2: Iminoaspartate => Quinolinate. Quinolinate + 2 H2O + Orthophosphate <=> Iminoaspartate + Glycerone phosphate (R04292, EC 2.5.1.72). Catalysed by quinolinate synthase: nadA (SD196_07860).
Step 3: Quinolinate => Nicotinate D-ribonucleotide. Nicotinate D-ribonucleotide + Diphosphate + CO2 <=> Quinolinate + 5-Phospho-alpha-D-ribose 1-diphosphate (R03348, EC 2.4.2.19). Catalysed by nicotinate-nucleotide pyrophosphorylase (carboxylating): nadC (SD196_04775).
Step 4: Nicotinate D-ribonucleotide => Deamino-NAD+. ATP + Nicotinate D-ribonucleotide <=> Diphosphate + Deamino-NAD+ (R03005, EC 2.7.7.18). Catalysed by nicotinate-nucleotide adenylyltransferase: nadD (SD196_03495).
Step 5: Deamino-NAD+ => NAD+. ATP + Deamino-NAD+ + Ammonia <=> AMP + Diphosphate + NAD+ (R00189, EC 6.3.1.5). Catalysed by NAD+ synthase: nadE (SD196_24250).

Pantothenate biosynthesis, valine/L-aspartate => pantothenate (module M00119, complete in this genome)
Step 1: L-Valine <=> 3-Methyl-2-oxobutanoic acid. L-Valine + 2-Oxoglutarate <=> 3-Methyl-2-oxobutanoic acid + L-Glutamate (R01214, EC 2.6.1.42). Catalysed by branched-chain amino acid aminotransferase: SD196_03685.
Step 2: 3-Methyl-2-oxobutanoic acid => 2-Dehydropantoate. 5,10-Methylenetetrahydrofolate + 3-Methyl-2-oxobutanoic acid + H2O <=> Tetrahydrofolate + 2-Dehydropantoate (R01226, EC 2.1.2.11). Catalysed by 3-methyl-2-oxobutanoate hydroxymethyltransferase: panB (SD196_23160).
Step 3: 2-Dehydropantoate => (R)-Pantoate. (R)-Pantoate + NADP+ <=> 2-Dehydropantoate + NADPH + H+ (R02472, EC 1.1.1.169). Catalysed by 2-dehydropantoate 2-reductase: SD196_05505, SD196_10635.
Step 4: New starting compound: L-Aspartate => beta-Alanine. L-Aspartate <=> beta-Alanine + CO2 (R00489, EC 4.1.1.11). Catalysed by aspartate 1-decarboxylase: SD196_23170.
Step 5: (R)-Pantoate + beta-Alanine => Pantothenate. ATP + (R)-Pantoate + beta-Alanine <=> AMP + Diphosphate + Pantothenate (R02473, EC 6.3.2.1). Catalysed by pantoate--beta-alanine ligase: panC (SD196_23165).

Coenzyme A biosynthesis, pantothenate => CoA (module M00120, complete in this genome)
Step 1: Pantothenate => D-4'-Phosphopantothenate. ATP + Pantothenate <=> ADP + D-4'-Phosphopantothenate (R03018, EC 2.7.1.33). Catalysed by type III pantothenate kinase: SD196_02930.
Step 2: D-4'-Phosphopantothenate => (R)-4'-Phosphopantothenoyl-L-cysteine. CTP + D-4'-Phosphopantothenate + L-Cysteine <=> CMP + Diphosphate + (R)-4'-Phosphopantothenoyl-L-cysteine (R04231, EC 6.3.2.5). Catalysed by phosphopantothenoylcysteine decarboxylase / phosphopantothenate---cysteine ligase: coaBC (SD196_26455).
Step 3: (R)-4'-Phosphopantothenoyl-L-cysteine => Pantetheine 4'-phosphate. (R)-4'-Phosphopantothenoyl-L-cysteine <=> Pantetheine 4'-phosphate + CO2 (R03269, EC 4.1.1.36). Catalysed by phosphopantothenoylcysteine decarboxylase / phosphopantothenate---cysteine ligase: coaBC.
Step 4: Pantetheine 4'-phosphate => Dephospho-CoA. ATP + Pantetheine 4'-phosphate <=> Diphosphate + Dephospho-CoA (R03035, EC 2.7.7.3). Catalysed by pantetheine-phosphate adenylyltransferase: coaD (SD196_01730).
Step 5: Dephospho-CoA => CoA. ATP + Dephospho-CoA <=> ADP + CoA (R00130, EC 2.7.1.24). Catalysed by dephospho-CoA kinase: coaE (SD196_04690).

Biotin biosynthesis, pimeloyl-ACP/CoA => biotin (module M00123, complete in this genome)
Step 1: Pimeloyl-[acyl-carrier protein] => 8-Amino-7-oxononanoate. Pimeloyl-[acyl-carrier protein] + L-Alanine <=> 8-Amino-7-oxononanoate + Acyl-carrier protein + CO2 (R10124, EC 2.3.1.47). Catalysed by 8-amino-7-oxononanoate synthase: bioF (SD196_02420), SD196_11915.
Step 2: New starting compound: Pimeloyl-CoA => 8-Amino-7-oxononanoate. Pimeloyl-CoA + L-Alanine <=> 8-Amino-7-oxononanoate + CoA + CO2 (R03210, EC 2.3.1.47). Catalysed by 8-amino-7-oxononanoate synthase: bioF, SD196_11915.
Step 3: 8-Amino-7-oxononanoate => 7,8-Diaminononanoate. S-Adenosyl-L-methionine + 8-Amino-7-oxononanoate <=> S-Adenosyl-4-methylthio-2-oxobutanoate + 7,8-Diaminononanoate (R03231, EC 2.6.1.62). Catalysed by adenosylmethionine---8-amino-7-oxononanoate aminotransferase: SD196_02015.
Step 4: 7,8-Diaminononanoate => Dethiobiotin. ATP + 7,8-Diaminononanoate + CO2 <=> ADP + Orthophosphate + Dethiobiotin (R03182, EC 6.3.3.3). Catalysed by dethiobiotin synthetase: bioD (SD196_02435).
Step 5: Dethiobiotin => Biotin. Dethiobiotin + Sulfur donor + 2 S-Adenosyl-L-methionine + 2 e- + 2 H+ <=> Biotin + 2 L-Methionine + 2 5'-Deoxyadenosine (R01078, EC 2.8.1.6). Catalysed by biotin synthase: bioB (SD196_02415).
